Glutathione metabolism in Alcanivorax borkumensis (strain SK2 / ATCC 700651 / DSM 11573)
Subsystem of Path2Models BMID000000140644, a genome-scale metabolic model of Alcanivorax borkumensis (strain SK2 / ATCC 700651 / DSM 11573). It holds 17 reactions and 19 genes.
The model assigns no subsystems; reactions are grouped by the KEGG pathway of their KEGG reaction, so a group may be only a fragment of its pathway. Arrows are two-way because the pipeline did not curate directions.

1. S-adenosylmethioninamine:spermidine 3-aminopropyltransferase, EC 2.5.1.16, 2.5.1.22
   H(+) + 5'-S-methyl-5'-thioadenosine + spermine(4+) ⇌ spermidine(3+) + S-adenosylmethioninaminium  (intracellular)
   Genes: ABO_2399
   KEGG R02869

2. S-adenosylmethioninamine:putrescine 3-aminopropyltransferase, EC 2.5.1.16
   H(+) + spermidine(3+) + 5'-S-methyl-5'-thioadenosine ⇌ putrescine + S-adenosylmethioninaminium  (intracellular)
   Genes: ABO_2399 or MetaCyc_GHRI_2449_MONOMER
   KEGG R01920

3. S-adenosylmethioninamine:cadaverine 3-aminopropyltransferase, EC 2.5.1.16
   H(+) + 5'-S-methyl-5'-thioadenosine + aminopropylcadaverine ⇌ S-adenosylmethioninaminium + cadaverine  (intracellular)
   Genes: ABO_2399
   KEGG R08359

4. (5-Glutamyl)-peptide:amino-acid 5-glutamyltransferase, EC 2.3.2.2
   H2O + R-S-Glutathione ⇌ H(+) + R-S-Cysteinylglycine + L-glutamate  (intracellular)
   Genes: ABO_0080
   KEGG R03916

5. R04951, EC 3.4.11.1, 3.4.11.2, 3.4.11.23, 3.4.13.-
   H2O + R-S-Cysteinylglycine ⇌ S-alkyl-L-cysteine + glycine  (intracellular)
   Genes: ABO_0998 or ABO_0495
   KEGG R04951

6. gamma-L-glutamyl-L-cysteine:glycine ligase (ADP-forming), EC 6.3.2.3
   H(+) + glutathione + ADP + phosphate ⇌ glycine + ATP + L-gamma-glutamyl-L-cysteinate(1-)  (intracellular)
   Genes: ABO_0110 or MetaCyc_GHRI_110_MONOMER
   KEGG R00497

7. L-glutamate:L-cysteine gamma-ligase (ADP-forming), EC 6.3.2.2
   H(+) + L-gamma-glutamyl-L-cysteinate(1-) + ADP + phosphate ⇌ ATP + L-cysteine zwitterion + L-glutamate  (intracellular)
   Genes: ABO_0263 or MetaCyc_GHRI_263_MONOMER
   KEGG R00894

8. L-cysteinylglycine dipeptidase, EC 3.4.11.1, 3.4.11.2, 3.4.11.23, 3.4.13.-, 3.4.13.18, 3.4.13.3
   H2O + L-cysteinylglycine ⇌ glycine + L-cysteine zwitterion  (intracellular)
   Genes: ABO_0998 or ABO_0495
   KEGG R00899

9. glutathione gamma-glutamylaminopeptidase, EC 2.3.2.2, 3.4.11.4, 3.4.19.13
   H2O + glutathione ⇌ L-cysteinylglycine + L-glutamate  (intracellular)
   Genes: ABO_0080
   KEGG R00494

10. glutathione:L-amino-acid 5-glutamyltransferase, EC 2.3.2.2
   H(+) + an L-amino acid + glutathione ⇌ 5-L-glutamyl amino acid + L-cysteinylglycine  (intracellular)
   Genes: ABO_0080 or MetaCyc_GHRI_80_MONOMER
   KEGG R01262

11. (5-L-Glutamyl)-L-amino-acid 5-glutamyltransferase (cyclizing), EC 2.3.2.4
   H(+) + an L-amino acid + 5-oxo-L-prolinate ⇌ 5-L-glutamyl amino acid  (intracellular)
   KEGG R03749

12. 5-oxo-L-proline amidohydrolase (ATP-hydrolysing), EC 3.5.2.9
   2 H2O + ATP + 5-oxo-L-prolinate ⇌ H(+) + ADP + L-glutamate + phosphate  (intracellular)
   Genes: MetaCyc_GHRI_738_MONOMER
   KEGG R00251

13. Isocitrate:NADP+ oxidoreductase (decarboxylating), EC 1.1.1.42
   CO(2) + 2-oxoglutarate + NADPH ⇌ NADP(+) + isocitrate(3-)  (intracellular)
   Genes: ABO_1281 or ABO_1282 or ABO_0296
   KEGG R00267

14. glutathione:NADP+ oxidoreductase, EC 1.6.4.2, 1.8.1.7
   H(+) + glutathione disulfide(2-) + NADPH ⇌ NADP(+) + 2 glutathione  (intracellular)
   Genes: ABO_1423 or MetaCyc_GHRI_1458_MONOMER
   KEGG R00115

15. glutathione:hydrogen-peroxide oxidoreductase, EC 1.11.1.9
   hydrogen peroxide + 2 glutathione ⇌ glutathione disulfide(2-) + 2 H2O  (intracellular)
   Genes: ABO_2638 or MetaCyc_GHRI_2689_MONOMER
   KEGG R00274

16. glutathione:lipid-hydroperoxide oxidoreductase, EC 1.11.1.12
   lipid + glutathione disulfide(2-) + 2 H2O ⇌ alkyl hydroperoxide + 2 glutathione  (intracellular)
   Genes: MetaCyc_GHRI_2689_MONOMER
   KEGG R03167

17. RX:glutathione R-transferase, EC 2.5.1.18
   hexyl group + R-S-Glutathione ⇌ glutathione + RX  (intracellular)
   Genes: ABO_0230
   KEGG R03522

Genes: ABO_2399, MetaCyc_GHRI_2449_MONOMER, ABO_0998, ABO_0495, ABO_0080, ABO_2638, MetaCyc_GHRI_2689_MONOMER, ABO_1281, ABO_1282, ABO_0296, ABO_0110, MetaCyc_GHRI_110_MONOMER, ABO_0263, MetaCyc_GHRI_263_MONOMER, MetaCyc_GHRI_80_MONOMER, ABO_0230, ABO_1423, MetaCyc_GHRI_1458_MONOMER, MetaCyc_GHRI_738_MONOMER